One subsystem of Path2Models BMID000000141457, a genome-scale metabolic model of Denitrovibrio acetiphilus (strain DSM 12809 / N2460): 27 reactions and 53 genes.
The model assigns no subsystems; reactions are grouped by the KEGG pathway of their KEGG reaction, so a group may be only a fragment of its pathway. Arrows are two-way because the pipeline did not curate directions.

1. selenophosphate:L-seryl-tRNASec selenium transferase, EC 2.9.1.1
   H(+) + phosphate + L-selenocysteinyl-tRNA(Sec) <=> selenophosphate + L-seryl-tRNA(Sec)  (intracellular)
   Genes: Dacet_0844 or MetaCyc_GHC2_857_MONOMER

2. L-serine:tRNASec ligase (AMP-forming), EC 6.1.1.11
   H(+) + ATP + L-serine + tRNA(Sec) <=> diphosphate(3-) + AMP + L-seryl-tRNA(Sec)  (intracellular)
   Genes: Dacet_2379 or MetaCyc_GHC2_2411_MONOMER

3. L-glutamate:tRNA(Glu) ligase (AMP-forming), EC 6.1.1.17, 6.1.1.24
   ATP + L-glutamate + tRNA(Glu) <=> diphosphate(3-) + AMP + L-glutamyl-tRNA(Glu)  (intracellular)
   Genes: Dacet_1018 or MetaCyc_GHC2_1032_MONOMER

4. Glu-tRNA(Gln):L-glutamine amido-ligase(ADP-forming), EC 6.3.5.7
   H2O + ATP + L-glutamine zwitterion + L-glutamyl-tRNA(Glu) <=> 2 H(+) + ADP + L-glutamate + Gln-tRNA(Gln) + phosphate  (intracellular)
   Genes: Dacet_2425 or Dacet_2426 or Dacet_2427 or MetaCyc_GHC2_2461_MONOMER or MetaCyc_GHC2_2463_MONOMER

5. L-Glutamine:tRNA(Gln) ligase (AMP-forming), EC 6.1.1.18
   H(+) + diphosphate(3-) + AMP + Gln-tRNA(Gln) <=> ATP + L-glutamine zwitterion + tRNA(Gln)  (intracellular)
   Genes: Dacet_1019 or MetaCyc_GHC2_1033_MONOMER

6. Asp-tRNA(Asn):L-glutamine amido-ligase (ADP-forming), EC 6.3.5.6
   H2O + ATP + L-glutamine zwitterion + L-aspartyl-tRNA(Asn) <=> 2 H(+) + ADP + L-glutamate + Asn-tRNA(Asn) + phosphate  (intracellular)
   Genes: Dacet_2425 or Dacet_2426 or Dacet_2427 or MetaCyc_GHC2_2461_MONOMER or MetaCyc_GHC2_2463_MONOMER

7. L-Asparagine:tRNA(Asn) ligase (AMP-forming), EC 6.1.1.22
   H(+) + diphosphate(3-) + AMP + Asn-tRNA(Asn) <=> L-asparagine zwitterion + ATP + tRNA(Asn)  (intracellular)
   Genes: Dacet_0750 or MetaCyc_GHC2_762_MONOMER

8. L-Aspartate:tRNAAsp ligase (AMP-forming), EC 6.1.1.-, 6.1.1.23
   ATP + L-aspartate(1-) + tRNA(Asn) <=> diphosphate(3-) + AMP + L-aspartyl-tRNA(Asn)  (intracellular)
   Genes: MetaCyc_GHC2_762_MONOMER

9. L-Aspartate:tRNA(Asp) ligase (AMP-forming), EC 6.1.1.12, 6.1.1.23
   ATP + L-aspartate(1-) + tRNA(Asp) <=> diphosphate(3-) + AMP + L-aspartyl-tRNA(Asn)  (intracellular)
   Genes: Dacet_1435 or MetaCyc_GHC2_1448_MONOMER

10. L-Isoleucine:tRNA(Ile) ligase (AMP-forming), EC 6.1.1.5
   H(+) + diphosphate(3-) + AMP + L-isoleucyl-tRNA(Ile) <=> L-isoleucine zwitterion + ATP + tRNA(Ile)  (intracellular)
   Genes: Dacet_1770 or MetaCyc_GHC2_1788_MONOMER

11. L-Histidine:tRNA(His) ligase (AMP-forming), EC 6.1.1.21
   H(+) + diphosphate(3-) + AMP + L-histidyl-tRNA(His) <=> L-histidine zwitterion + ATP + tRNA(His)  (intracellular)
   Genes: Dacet_1436 or MetaCyc_GHC2_1449_MONOMER or MetaCyc_GHC2_2455_MONOMER

12. L-Phenylalanine:tRNA(Ala) ligase (AMP-forming), EC 6.1.1.20
   H(+) + diphosphate(3-) + AMP + L-phenylalanyl-tRNA(Phe) <=> ATP + tRNA(Phe) + L-phenylalanine  (intracellular)
   Genes: Dacet_1963 or Dacet_1964 or MetaCyc_GHC2_1991_MONOMER or MetaCyc_GHC2_1990_MONOMER

13. L-Arginine:tRNA(Arg) ligase (AMP-forming), EC 6.1.1.19
   2 H(+) + diphosphate(3-) + AMP + Arg-tRNA(Arg) <=> ATP + L-argininium(1+) + tRNA(Arg)  (intracellular)
   Genes: Dacet_1095 or MetaCyc_GHC2_1108_MONOMER

14. L-Cysteine:tRNA(Cys) ligase (AMP-forming), EC 6.1.1.16
   H(+) + ATP + L-cysteine zwitterion + tRNA(Cys) <=> diphosphate(3-) + AMP + L-cysteinyl-tRNA(Cys)  (intracellular)
   Genes: Dacet_1781 or MetaCyc_GHC2_1799_MONOMER

15. glycine:tRNA(Gly) ligase (AMP-forming), EC 6.1.1.14
   H(+) + diphosphate(3-) + AMP + glycyl-tRNA(Gly) <=> glycine + ATP + tRNA(Gly)  (intracellular)
   Genes: Dacet_0315 or Dacet_2812 or MetaCyc_GHC2_317_MONOMER or MetaCyc_GHC2_2859_MONOMER

16. L-Serine:tRNA(Ser) ligase (AMP-forming), EC 6.1.1.11
   H(+) + diphosphate(3-) + AMP + L-seryl-tRNA(Ser) <=> ATP + L-serine + tRNA(Ser)  (intracellular)
   Genes: Dacet_2379 or MetaCyc_GHC2_2411_MONOMER

17. L-Methionine:tRNAMet ligase (AMP-forming), EC 6.1.1.10
   H(+) + diphosphate(3-) + AMP + Met-tRNA(Met) <=> ATP + L-methionine zwitterion + tRNA(Met)  (intracellular)
   Genes: Dacet_2363 or MetaCyc_GHC2_2395_MONOMER

18. L-Valine:tRNAVal ligase (AMP-forming), EC 6.1.1.9
   H(+) + diphosphate(3-) + AMP + L-valyl-tRNA(Val) <=> L-valine zwitterion + ATP + tRNA(Val)  (intracellular)
   Genes: Dacet_1742 or MetaCyc_GHC2_1759_MONOMER

19. L-Alanine:tRNA(Ala) ligase (AMP-forming), EC 6.1.1.7
   H(+) + diphosphate(3-) + AMP + Ala-tRNA(Ala) <=> ATP + L-alanine zwitterion + tRNA(Ala)  (intracellular)
   Genes: Dacet_0857 or MetaCyc_GHC2_870_MONOMER

20. L-Lysine:tRNALys ligase (AMP-forming), EC 6.1.1.6
   H(+) + ATP + L-lysinium(1+) + MNXM95609 <=> diphosphate(3-) + AMP + L-lysyl-tRNA(Lys)  (intracellular)
   Genes: Dacet_1263 or MetaCyc_GHC2_1276_MONOMER

21. L-Leucine:tRNA(Leu) ligase (AMP-forming), EC 6.1.1.4
   H(+) + diphosphate(3-) + AMP + Leu-tRNA(Leu) <=> L-leucine zwitterion + ATP + tRNA(Leu)  (intracellular)
   Genes: Dacet_1236 or MetaCyc_GHC2_1249_MONOMER

22. L-Threonine:tRNA(Thr) ligase (AMP-forming), EC 6.1.1.3
   H(+) + diphosphate(3-) + AMP + L-threonyl-tRNA(Thr) <=> L-threonine zwitterion + ATP + tRNA(Thr)  (intracellular)
   Genes: Dacet_1958 or MetaCyc_GHC2_1985_MONOMER

23. L-Tryptophan -tRNA(Trp) ligase (AMP-forming), EC 6.1.1.2
   H(+) + diphosphate(3-) + AMP + L-tryptophyl-tRNA(Trp) <=> ATP + tRNA(Trp) + L-tryptophan zwitterion  (intracellular)
   Genes: Dacet_1363 or MetaCyc_GHC2_1376_MONOMER

24. L-Tyrosine:tRNA(Tyr) ligase (AMP-forming), EC 6.1.1.1
   H(+) + diphosphate(3-) + AMP + L-tyrosyl-tRNA(Tyr) <=> ATP + L-tyrosine zwitterion + tRNA(Tyr)  (intracellular)
   Genes: Dacet_2287 or MetaCyc_GHC2_2319_MONOMER

25. L-proline:tRNA(Pro) ligase (AMP-forming), EC 6.1.1.15
   H(+) + diphosphate(3-) + AMP + L-prolyl-tRNA(Pro) <=> L-proline + ATP + tRNA(Pro)  (intracellular)
   Genes: Dacet_0339 or MetaCyc_GHC2_341_MONOMER

26. L-Glutamate:tRNA(Gln) ligase (AMP-forming), EC 6.1.1.24
   H(+) + ATP + tRNA(Gln) + L-glutamate <=> diphosphate(3-) + AMP + L-glutamyl-tRNA(Glu)  (intracellular)
   Genes: MetaCyc_GHC2_1032_MONOMER

27. 10-Formyltetrahydrofolate:L-methionyl-tRNA N-formyltransferase, EC 2.1.2.9
   (6S)-5,6,7,8-tetrahydrofolate + N-formylmethionyl-tRNA(fMet) <=> 10-formyltetrahydrofolate(2-) + Met-tRNA(Met)  (intracellular)
   Genes: Dacet_2748

Subsystem: Aminoacyl-tRNA biosynthesis